One subsystem of 1349827.3 (emmamglass/PATHGENN), a genome-scale metabolic model of Campylobacter jejuni subsp. jejuni M129: 16 reactions and 9 genes.
The model file names no subsystems; reactions are grouped by the subsystem or pathway that their identifiers have in BiGG, VMH, KEGG or MetaCyc, so a group may be only a fragment of its pathway.
The model names genes by KEGG entries, such as cjl:PJ17_09035. These are probably homologs, not this organism's own genes.

1. Isopropylmalate Isomerase, EC 4.2.1.33
   3-Isopropylmalate <-> 2-Isopropylmaleate + H2O  (cytosol)
   Genes: cje:Cj1716c or cjl:PJ17_09035

2. Isopropylmalate Isomerase, EC 4.2.1.33
   2-Isopropylmalate <-> H2O + 2-Isopropylmaleate  (cytosol)
   Genes: cje:Cj1716c or cjl:PJ17_09035

3. (R)-2-Methylmalate Hydro-Lyase, EC 4.2.1.35
   D-Citramalate <-> H2O + Citraconate  (cytosol)
   Genes: cje:Cj1716c or cjl:PJ17_09035

4. 2-methylmaleate hydratase
   Citraconate + H2O <-> D-erythro-3-Methylmalate  (cytosol)
   Genes: cje:Cj1716c or cjl:PJ17_09035

5. (2R,3S)-3-methylmalate:NAD+ oxidoreductase, EC 1.1.1.85
   NAD + D-erythro-3-Methylmalate -> NADH + CO2 + 2-Oxobutyrate  (cytosol)
   Genes: cji:CJSA_1627

6. Acetolactate Synthase, EC 2.2.1.6
   Pyruvate + H+ + 2-Oxobutyrate <-> CO2 + 2-Aceto-2-hydroxybutanoate  (cytosol)
   Genes: cjl:PJ17_02780 or cje:Cj0575

7. (S)-2-Aceto-2-hydroxybutanoate:NADP+ oxidoreductase (isomerizing), EC 1.1.1.86, 5.4.99.3
   2-Aceto-2-hydroxybutanoate <-> (R)-3-Hydroxy-3-methyl-2-oxopentanoate  (cytosol)
   Genes: cjl:PJ17_03060

8. (R)-2,3-Dihydroxy-3-methylpentanoate:NADP+ oxidoreductase, EC 1.1.1.86
   NADP + 2,3-Dihydroxy-3-methylvalerate <-> NADPH + H+ + (R)-3-Hydroxy-3-methyl-2-oxopentanoate  (cytosol)
   Genes: cjl:PJ17_03060

9. (S)-2-acetolactate pyruvate-lyase (carboxylating), EC 2.2.1.6, 4.1.3.18
   2 Pyruvate + H+ -> CO2 + (2S)-2-hydroxy-2-methyl-3-oxobutanoate  (cytosol)
   Genes: cjl:PJ17_02780 or cje:Cj0575

10. (R)-2,3-Dihydroxy-3-methylbutanoate:NADP+ oxidoreductase (isomerizing), EC 1.1.1.86
   NADPH + H+ + (2S)-2-hydroxy-2-methyl-3-oxobutanoate <-> NADP + (2R)-2,3-dihydroxy-3-methylbutanoate  (cytosol)
   Genes: cjl:PJ17_03060

11. (R)-2,3-Dihydroxy-3-methylbutanoate hydro-lyase, EC 4.2.1.9
   (2R)-2,3-dihydroxy-3-methylbutanoate -> H2O + 3-Methyl-2-oxobutanoate  (cytosol)
   Genes: cje:Cj0013

12. 2-Isopropylmalate Synthase, EC 2.3.3.13, 4.1.3.12
   H2O + Acetyl-CoA + 3-Methyl-2-oxobutanoate -> CoA + H+ + 2-Isopropylmalate  (cytosol)
   Genes: cjj:CJJ81176_0569 or cjl:PJ17_09045

13. (S)-2-Acetolactate methylmutase, EC 1.1.1.86, 5.4.99.3
   (2S)-2-hydroxy-2-methyl-3-oxobutanoate <-> 2-Oxo-3-hydroxyisovalerate  (cytosol)
   Genes: cjl:PJ17_03060

14. (R)-2,3-Dihydroxy-3-methylbutanoate:NADP+ oxidoreductase, EC 1.1.1.86
   NADP + 2,3-Dihydroxy-isovalerate <-> NADPH + H+ + 2-Oxo-3-hydroxyisovalerate  (cytosol)
   Genes: cjl:PJ17_03060

15. Dihydroxy-Acid Dehydratase, EC 4.2.1.9
   2,3-Dihydroxy-3-methylvalerate -> H2O + 3MOP  (cytosol)
   Genes: cje:Cj0013

16. (2R,3S)-3-isopropylmalate:NAD+ oxidoreductase, EC 1.1.1.85
   NAD + 3-Isopropylmalate <-> 2-isopropyl-3-oxosuccinate + NADH + H+  (cytosol)
   Genes: cji:CJSA_1627

Genes: cje:Cj1716c, cjl:PJ17_09035, cjl:PJ17_02780, cje:Cj0575, cjj:CJJ81176_0569, cjl:PJ17_09045, cje:Cj0013, cji:CJSA_1627, cjl:PJ17_03060

Subsystem: Valine, leucine and isoleucine biosynthesis